Methane metabolism in Escherichia coli DEC15D
Subsystem of AGORA2 Escherichia coli DEC15D, a genome-scale metabolic model of Escherichia coli DEC15D, version 2.01. It holds 5 reactions and 6 genes.

1. 6-phospho-3-hexuloisomerase, EC 5.3.1.27
   D-arabino-6-Phospho-hex-3-ulose ⇌ D-Fructose 6-phosphate  (cytosol)
   Genes: WP_001149581.1 or BE35_RS05730
   MetaNetX MNXR85335

2. alpha,beta-Dihydroxyethyl-TPP:formaldehyde glycolaldehydetransferase
   alpha,beta-Dihydroxyethyl-ThDP + formaldehyde ⇌ glycerone + H+ + Thiamine diphosphate  (cytosol)
   Genes: WP_000006806.1

3. D-Xylulose-5-phosphate:formaldehyde glycolaldehydetransferase
   formaldehyde + D-xylulose 5-phosphate(2-) ⇌ glycerone + Glyceraldehyde 3-phosphate  (cytosol)
   Genes: WP_000006806.1

4. formaldehyde dehydrogenase, EC 1.1.1, 1.1.1.284
   hydroxymethylglutathione + NAD+ ⇌ S-formylglutathionate(1-) + H+ + NADH  (cytosol)
   Genes: BE35_RS22950 or WP_000842102.1
   MetaNetX MNXR2062

5. S-(hydroxymethyl)glutathione:NADP+ oxidoreductase, EC 1.1.1.284
   S-(hydroxymethyl)glutathione(1-) + NADP+ ⇌ S-formylglutathionate(1-) + H+ + NADPH  (cytosol)
   Genes: WP_000646150.1 or (BE35_RS22950 or WP_000842102.1)
   MetaNetX MNXR8605